Bacterial secretion system - Clostridium acetobutylicum DSM 1731
KEGG pathway cae03070
Organism: Clostridium acetobutylicum DSM 1731 (Prokaryotes > Bacteria > Clostridia > Clostridium)
The steps and any description are KEGG's general ones. This genome's genes are matched to them by orthology.
Class: Environmental Information Processing > Membrane transport

Genes
  secDF (SMB_G2311): preprotein translocase subunit SecD [K03072]
  secF (SMB_G2310): preprotein translocase subunit SecF [K03074]
  secE (SMB_G3185): preprotein translocase subunit SecE [K03073]
  secG (SMB_G0728): preprotein translocase subunit SecG [K03075]
  secY (SMB_G3149): preprotein translocase subunit SecY [K03076]
  yajC (SMB_G2315): preprotein translocase subunit YajC [K03210]
  oxaA (SMB_G3779): putative inner membrane protein translocase component YidC [K03217]
  secA (SMB_G2882): preprotein translocase subunit SecA [K03070; EC 7.4.2.8]
  ftsY (SMB_G1777): Signal recognition particle GTPase, FtsY [K03110]
  ffh (SMB_G1779): Signal recognition particle GTPase Ffh [K03106; EC 3.6.5.4]
